Lactobacillus amylovorus DSM 16698 (Tjmoutinho/Lactobacillus): Pantothenate and CoA biosynthesis
Organism: Lactobacillus amylovorus subsp. animalium DSM 16698
12 reactions and 6 genes.
The model file names no subsystems; reactions are grouped by the subsystem or pathway that their identifiers have in BiGG, VMH, KEGG or MetaCyc, so a group may be only a fragment of its pathway.

1. ATP:pantothenate 4'-phosphotransferase (rxn12510_c), EC 2.7.1.33
   ATP + PAN <=> ADP + H+ + 4-phosphopantothenate  (cytosol)
   Genes: 695563_._3_._peg_._103 or 695563_._3_._peg_._103

2. (R)-4'-Phosphopantothenate:L-cysteine ligase (rxn09177_c), EC 6.3.2.5
   CTP + L-Cysteine + 4-phosphopantothenate => PPi + CMP + 2 H+ + (R)-4'-Phosphopantothenoyl-L-cysteine  (cytosol)
   Genes: 695563_._3_._peg_._983

3. ATP:pantothenate 4'-phosphotransferase (rxn03047_c), EC 2.7.1.33
   ATP + N-Pantothenoylcysteine <=> ADP + H+ + (R)-4'-Phosphopantothenoyl-L-cysteine  (cytosol)
   Genes: 695563_._3_._peg_._103

4. N-[(R)-4'-Phosphopantothenoyl]-L-cysteine carboxy-lyase (rxn02341_c), EC 4.1.1.36
   H+ + (R)-4'-Phosphopantothenoyl-L-cysteine => CO2 + Phosphopantetheine  (cytosol)
   Genes: 695563_._3_._peg_._983 and 695563_._3_._peg_._983

5. ATP:pantetheine-4'-phosphate adenylyltransferase (rxn02175_c), EC 2.7.7.3
   ATP + Phosphopantetheine <=> PPi + Dephospho-CoA  (cytosol)
   Genes: 695563_._3_._peg_._676

6. ATP:dephospho-CoA 3'-phosphotransferase (rxn00100_c), EC 2.7.1.24
   ATP + Dephospho-CoA => ADP + CoA + H+  (cytosol)
   Genes: 695563_._3_._peg_._504

7. ATP:pantothenate 4'-phosphotransferase (rxn02128_c), EC 2.7.1.33, 2.7.1.34
   ATP + Pantetheine <=> ADP + H+ + Phosphopantetheine  (cytosol)
   Genes: 695563_._3_._peg_._103

8. [Acyl-carrier-protein] 4'-pantetheine-phosphohydrolase (rxn06022_c), EC 3.1.4.14
   2 H+ + Phosphopantetheine + apo-ACP => H2O + ACP  (cytosol)

9. (R)-4'-Phosphopantothenate:L-cysteine ligase (rxn12512_c), EC 6.3.2.5, 6.3.2.51
   ATP + L-Cysteine + 4-phosphopantothenate => PPi + AMP + 2 H+ + (R)-4'-Phosphopantothenoyl-L-cysteine  (cytosol)
   Genes: 695563_._3_._peg_._983

10. (R)-Pantoate:NADP+ 2-oxidoreductase (rxn01790_c), EC 1.1.1.169
   NADP + Pantoate <=> NADPH + H+ + 2-Dehydropantoate  (cytosol)
   Genes: 695563_._3_._peg_._779 or 695563_._3_._peg_._779

11. 5,10-Methylenetetrahydrofolate:3-methyl-2-oxobutanoate hydroxymethyltransferase (rxn00912_c), EC 2.1.2.11
   H2O + 3-Methyl-2-oxobutanoate + 5-10-Methylenetetrahydrofolate <=> Tetrahydrofolate + 2-Dehydropantoate  (cytosol)
   Genes: 695563_._3_._peg_._870

12. CoA:apo-[acyl-carrier-protein] pantetheinephosphotransferase (rxn06023_c), EC 2.7.8.-, 2.7.8.7
   CoA + apo-ACP => Adenosine 3-5-bisphosphate + ACP  (cytosol)